bin42.mdl (vicru93/Community-scale-metabolic-modelling-in-AD): Sulfur metabolism
Organism: an organism or community that the file does not name
3 reactions and 5 genes.
The model file names no subsystems; reactions are grouped by the subsystem or pathway that their identifiers have in BiGG, VMH, KEGG or MetaCyc, so a group may be only a fragment of its pathway.

reaction | equation | compartment | EC | gene rule | PMID
thiosulfate:cyanide sulfurtranserase | HCN + H2S2O3 <-> H+ + Sulfite + Thiocyanate | cytosol | 2.8.1.1 | bin42.fa_assembly.RAST.CDS.1888 and bin42.fa_assembly.RAST.CDS.1888_mRNA | -
adenosine 3',5'-bisphosphate,sulfite:oxidized-thioredoxin oxidoreductase (3'-phosphoadenosine-5'-phosphosulfate -forming) | 3-phosphoadenylylsulfate + trdrd -> Adenosine 3-5-bisphosphate + H+ + Sulfite + trdox | cytosol | 1.8.4.8 | bin42.fa_assembly.RAST.CDS.863 and bin42.fa_assembly.RAST.CDS.2109 and bin42.fa_assembly.RAST.CDS.3280 | -
L-homocysteine hydrogen-sulfide-lyase (deaminating; 2-oxobutanoate-forming) | H2O + Homocysteine -> NH3 + H+ + 2-Oxobutyrate + H2S | cytosol | 4.4.1.2 | - | -